Pyruvate metabolism in Marinomonas posidonica IVIA-Po-181
Subsystem of KBase model GCF_000214215.1, a genome-scale metabolic model of Marinomonas posidonica IVIA-Po-181. It holds 12 reactions and 15 genes.
The model file names no subsystems; reactions are grouped by the subsystem or pathway that their identifiers have in BiGG, VMH, KEGG or MetaCyc, so a group may be only a fragment of its pathway.

reaction | equation | compartment | EC | gene rule | PMID
(S)-lactaldehyde:NAD+ oxidoreductase | H2O + NAD + L-Lactaldehyde <-> NADH + 2 H+ + L-Lactate | cytosol | 1.2.1.-, 1.2.1.21, 1.2.1.22 | MAR181_RS15175 or MAR181_RS02295 | -
(S)-Lactate:ferricytochrome-c 2-oxidoreductase | 2 Cytochrome c3+ + L-Lactate <-> Pyruvate + 2 H+ + 2 Cytochrome c2+ | cytosol | 1.1.2.3 | MAR181_RS12580 | -
(R)-Lactate:ferricytochrome-c 2-oxidoreductase | 2 Cytochrome c3+ + D-Lactate <-> Pyruvate + 2 H+ + 2 Cytochrome c2+ | cytosol | 1.1.2.4 | MAR181_RS06605 and MAR181_RS05265 | -
ATP:pyruvate,water phosphotransferase | H2O + ATP + Pyruvate -> Phosphate + AMP + Phosphoenolpyruvate + 3 H+ | cytosol | 2.7.9.2 | MAR181_RS12390 | -
phosphate:oxaloacetate carboxy-lyase (adding phosphate;phosphoenolpyruvate-forming) | Phosphate + Oxaloacetate + H+ <-> H2O + CO2 + Phosphoenolpyruvate | cytosol | 4.1.1.31 | MAR181_RS13495 | -
(R)-Lactate:NAD+ oxidoreductase | NAD + D-Lactate <-> NADH + Pyruvate + H+ | cytosol | 1.1.1.28 | MAR181_RS06605 and MAR181_RS05265 | -
(R)-S-Lactoylglutathione hydrolase | H2O + (R)-S-Lactoylglutathione -> GSH + H+ + D-Lactate | cytosol | 3.1.2.6 | MAR181_RS10785 | -
(R)-S-Lactoylglutathione methylglyoxal-lyase (isomerizing) | (R)-S-Lactoylglutathione <-> GSH + 2-Oxopropanal | cytosol | 4.4.1.5 | MAR181_RS07695 | -
acetyl-CoA:glyoxylate C-acetyltransferase (thioester-hydrolysing, carboxymethyl-forming) | H2O + Acetyl-CoA + Glyoxalate -> CoA + H+ + L-Malate | cytosol | 2.3.3.9, 4.1.3.2 | MAR181_RS13650 | -
(S)-Malate:(acceptor) oxidoreductase | FAD + H+ + L-Malate <-> Oxaloacetate + FADH2 | cytosol | 1.1.5.4 | MAR181_RS15355 | -
oxaloacetate carboxy-lyase (pyruvate-forming) | Oxaloacetate + H+ -> CO2 + Pyruvate | cytosol | 1.1.1.38, 1.1.1.40, 4.1.1.112 | MAR181_RS03430 or MAR181_RS03435 or MAR181_RS03440 | -
(S)-Malate:NADP+ oxidoreductase(oxaloacetate-decarboxylating) | NADP + L-Malate -> NADPH + CO2 + Pyruvate | cytosol | 1.1.1.40 | MAR181_RS16350 | -

Genes: MAR181_RS15355, MAR181_RS06605, MAR181_RS05265, MAR181_RS12390, MAR181_RS13495, MAR181_RS03430, MAR181_RS03435, MAR181_RS03440, MAR181_RS12580, MAR181_RS15175, MAR181_RS02295, MAR181_RS16350, MAR181_RS10785, MAR181_RS13650, MAR181_RS07695